Lysine metabolism in Clostridium sp SY8519
Subsystem of AGORA2 Clostridium sp SY8519, a genome-scale metabolic model of Clostridium sp SY8519, version 2.01. It holds 14 reactions and 15 genes.

1. 3-aminobutyryl-CoA ammonia-lyase, EC 4.3.1.14
   L-3-Aminobutyryl-CoA + H+ -> crotonoyl-CoA(4-) + Ammonium  (cytosol)

2. 4-hydroxy-tetrahydrodipicolinate synthase
   L-Aspartate 4-semialdehyde + Pyruvate <-> 4-hydroxy-tetrahydrodipicolinate + H2O + H+  (cytosol)
   Genes: 1042156.4.2113.peg or 1042156.4.561.peg

3. 4-hydroxy-tetrahydrodipicolinate reductase
   4-hydroxy-tetrahydrodipicolinate + H+ + NADH <-> H2O + NAD+ + 2,3,4,5-Tetrahydrodipicolinate  (cytosol)
   Genes: 1042156.4.560.peg

4. L,L-diaminopimelate aminotransferase, EC 2.6.1.83
   LL-2,6-Diaminoheptanedioate + 2-Oxoglutarate <-> L-glutamate + H2O + H+ + 2,3,4,5-Tetrahydrodipicolinate  (cytosol)
   Genes: 1042156.7.peg.572

5. N-acetyl-L,L-diaminopimelate deacetylase, EC 3.5.1.47
   H2O + N6-Acetyl-LL-2,6-diaminoheptanedioate <-> LL-2,6-Diaminoheptanedioate + Acetate  (cytosol)
   Genes: 1042156.4.97_17.peg

6. diaminopimelate epimerase, EC 5.1.1.7
   LL-2,6-Diaminoheptanedioate <-> meso-2,6-Diaminoheptanedioate  (cytosol)
   Genes: 1042156.7.peg.102

7. diaminopimelate decarboxylase, EC 4.1.1.20
   meso-2,6-Diaminoheptanedioate + H+ -> CO2 + L-lysine  (cytosol)
   Genes: 1042156.7.peg.2161

8. Lysine 2,3-aminomutase (EC 5.4.3.2)
   L-lysine <-> (3S)-3,6-Diaminohexanoate  (cytosol)
   Genes: 1042156.7.peg.694

9. (3S)-3,6-Diaminohexanoate 5,6-aminomutase, EC 5.4.3.3
   (3S)-3,6-Diaminohexanoate <-> (3S,5S)-3,5-Diaminocaproate  (cytosol)
   Genes: 1042156.7.peg.693 or 1042156.7.peg.692

10. L-3,5-diaminohexanoate dehydrogenase, EC 1.4.1.11
   (3S,5S)-3,5-Diaminocaproate + H2O + NAD+ <-> 3-keto-5-aminohexanoate + 2 H+ + NADH + Ammonium  (cytosol)

11. lysine decarboxylase, EC 4.1.1.18
   H+ + L-lysine -> 1,5-Diaminopentane + CO2  (cytosol)
   Genes: 1042156.7.peg.1203

12. dihydrodipicolinate synthase, EC 4.3.3.7
   L-Aspartate 4-semialdehyde + Pyruvate -> 2,3-Dihydrodipicolinate + 2 H2O + H+  (cytosol)
   Genes: 1042156.7.peg.2146 or 1042156.7.peg.569

13. dihydrodipicolinate reductase (NADPH), EC 1.3.1.26
   2,3-Dihydrodipicolinate + H+ + NADPH -> NADP+ + 2,3,4,5-Tetrahydrodipicolinate  (cytosol)
   Genes: 1042156.7.peg.568

14. L-2-Amino-6-oxopimelate conversion to 2,3,4,5-Tetrahydrodipicolinate (spontaneous)
   L-2-Amino-6-oxopimelate -> H2O + H+ + 2,3,4,5-Tetrahydrodipicolinate  (cytosol)
   Genes: 1042156.4.564_12.peg